GCF_001423985 (apachecolab/GEM-Generation-Pipeline): Cysteine Metabolism
Organism: an organism or community that the file does not name
14 reactions and 15 genes.
The model file names no subsystems; reactions are grouped by the subsystem or pathway that their identifiers have in BiGG, VMH, KEGG or MetaCyc, so a group may be only a fragment of its pathway.

1. 3-sulfino-alanine transaminase (irreversible) (3SALATAi), EC 2.6.1.1
   3-Sulfino-L-alanine + 2-Oxoglutarate + H+ <-> 3-Sulfinopyruvate + L-Glutamate  (cytosol)

2. Alanyl aminopeptidase (cys-gly) (AMPTASECG), EC 3.4.11.1, 3.4.11.2, 3.4.11.23, 3.4.13.-, 3.4.13.18
   Cys Gly + H2O -> L-Cysteine + Glycine  (cytosol)
   Genes: WP_056067612.1 or WP_056072992.1 or WP_056073277.1 or (WP_056068244.1 and WP_056073147.1)

3. Cysteine Desulfhydrase (CYSDS), EC 4.4.1.1, 4.4.1.28, 4.4.1.8
   L-Cysteine + H2O -> Hydrogen sulfide + Ammonium + Pyruvate  (cytosol)
   Genes: WP_056066525.1 or WP_056066806.1

4. Cysteine synthase (CYSS), EC 2.5.1.47, 2.5.1.65
   O-Acetyl-L-serine + Hydrogen sulfide -> Acetate + L-Cysteine + H+  (cytosol)
   Genes: WP_056073314.1

5. Cysteine transaminase (CYSTA), EC 2.6.1.1, 2.6.1.3
   2-Oxoglutarate + L-Cysteine -> L-Glutamate + Mercaptopyruvate  (cytosol)
   Genes: WP_056068229.1

6. 3-mercaptopyruvate sulfurtransferase (MCPST), EC 2.8.1.2
   Hydrogen cyanide + Mercaptopyruvate -> H+ + Pyruvate + Thiocyanate  (cytosol)

7. ASPA2
   3-Sulfino-L-alanine + 2-Oxoglutarate + H+ -> 3-Sulfinopyruvate + L-Glutamate  (cytosol)
   Genes: WP_056068229.1

8. D-cysteine desulfhydrase (CYSDDS), EC 4.4.1.15
   D-Cysteine + H2O -> Hydrogen sulfide + Ammonium + Pyruvate  (cytosol)
   Genes: WP_056069229.1

9. Phosphoadenylyl-sulfate reductase (thioredoxin) (PAPSR), EC 1.8.4.8
   3'-Phosphoadenylyl sulfate + Reduced thioredoxin -> 2 H+ + Adenosine 3',5'-bisphosphate + Sulfite + Oxidized thioredoxin  (cytosol)
   Genes: WP_056065759.1 or WP_056068034.1 or WP_056072021.1

10. 3',5'-bisphosphate nucleotidase (BPNT), EC 3.1.3.7, 3.1.3.97
   H2O + Adenosine 3',5'-bisphosphate -> AMP + Phosphate  (cytosol)
   Genes: WP_056072205.1

11. Sulfite reductase (NADPH2) (SULR), EC 1.8.1.2
   5 H+ + 3 NADPH + Sulfite -> 3 H2O + Hydrogen sulfide + 3 NADP+  (cytosol)
   Genes: WP_056070911.1

12. Sulfate adenyltransferase (SADT2), EC 2.7.7.4
   ATP + GTP + H2O + Sulfate -> Adenosine 5'-phosphosulfate + GDP + Phosphate + Diphosphate  (cytosol)

13. S-sulfo-L-cysteine sulfite lyase (SCYSSL)
   2 Reduced glutathione + S-Sulfo-L-cysteine -> L-Cysteine + Oxidized glutathione + H+ + Sulfite  (cytosol)

14. Serine O-acetyltransferase (SERAT), EC 2.3.1.30
   Acetyl-CoA + L-Serine <-> O-Acetyl-L-serine + CoA  (cytosol)